Carbapenem biosynthesis - Streptococcus pyogenes MGAS1882 (serotype M59)
KEGG pathway stx00332
Organism: Streptococcus pyogenes MGAS1882 (serotype M59) (Prokaryotes > Bacteria > Bacilli > Streptococcus)
The steps and any description are KEGG's general ones. This genome's genes are matched to them by orthology.
Only part of this genome's gene assignments is listed here.
Class: Metabolism > Biosynthesis of other secondary metabolites

[Reactions]
- L-Glutamate => L-Glutamyl 5-phosphate. ATP + L-Glutamate <=> ADP + L-Glutamyl 5-phosphate (R00239, EC 2.7.2.11). Catalysed by glutamate 5-kinase: proB (MGAS1882_1329).
- L-Glutamyl 5-phosphate => L-Glutamate 5-semialdehyde. L-Glutamate 5-semialdehyde + Orthophosphate + NADP+ <=> L-Glutamyl 5-phosphate + NADPH + H+ (R03313, EC 1.2.1.41). Catalysed by glutamate-5-semialdehyde dehydrogenase: proA (MGAS1882_1328).
